Reactions with no subsystem in [Clostridium] sp. CAG:273 (metagenomic species pangenome msp_1033) (part 1 of 2)
Subsystem of Gut microbiome atlas model msp_1033, a genome-scale metabolic model of [Clostridium] sp. CAG:273 (metagenomic species pangenome msp_1033). It holds 391 reactions.

- 2 Melitose <=> Sucrose + 1F-alpha-D-Galactosylraffinose in the cytosol. Raffinose:raffinose alpha-D-galactosyltransferase (EC 2.4.1.166), no gene assigned.
- NADH + H+ + CoA-disulfide => NAD + 2 CoA in the cytosol. CoA:NAD+ oxidoreductase (EC 1.8.1.14), no gene assigned.
- Phosphate + PPi => H2O + Triphosphate in the cytosol. Triphosphate phosphohydrolase (EC 3.6.1.25, 3.6.1.1), no gene assigned.
- AMP + H+ + Triphosphate <=> ADP + PPi in the cytosol. adenylate kinase (Inorganic triphosphate) (EC 2.7.4.3), no gene assigned.
- H2O + Adenosine 3-5-bisphosphate => Phosphate + AMP + H+ in the cytosol. Adenosine 3',5'-bisphosphate 3'(2')-phosphohydrolase (EC 3.1.3.7), no gene assigned.
- NH3 + S-Inosyl-L-homocysteine => H2O + S-Adenosyl-homocysteine + H+ in the cytosol. S-Adenosyl-L-homocysteine aminohydrolase (EC 3.5.4.28), no gene assigned.
- 2 S-Adenosyl-L-methionine + UroporphyrinogenIII <=> 2 S-Adenosyl-homocysteine + 4 H+ + Sirohydrochlorin in the cytosol. uroporphyrinogen methyltransferase (EC 2.1.1.107), no gene assigned.
- Fe2+ + Sirohydrochlorin <=> 2 H+ + Siroheme in the cytosol. sirohydrochlorin ferrochelatase, no gene assigned.
- 54.613 H2O + 59.98 ATP + 0.001787 NAD + 4.5e-05 NADH + 0.000335 NADPH + 0.000112 NADP + 0.000168 CoA + 0.01128 NH3 + 0.000223 FAD + 0.000223 Pyridoxal phosphate + 0.000223 S-Adenosyl-L-methionine + 0.000279 Acetyl-CoA + 0.2557 L-Glutamate + 0.000223 Heme + 0.003008 Mn2+ + 0.5953 Glycine + 0.003008 Zn2+ + 0.4991 L-Alanine + 0.2091 GTP + 0.3334 L-Lysine + 0.2342 L-Aspartate + 0.000223 GSH + 0.00376 Sulfate + 0.2874 L-Arginine + 0.1298 CTP + 0.2557 L-Glutamine + 0.2097 L-Serine + 0.000223 TPP + 0.003008 Cu2+ + 0.1493 L-Methionine + 0.1401 UTP + 0.004512 Ca2+ + 0.05523 L-Tryptophan + 0.18 L-Phenylalanine + 0.134 L-Tyrosine + 3.1e-05 Malonyl-CoA + 9.8e-05 Succinyl-CoA + 0.08899 L-Cysteine + 0.000223 Tetrahydrofolate + 0.004512 Cl- + 0.4378 L-Leucine + 0.02481 dATP + 0.03327 Putrescine + 0.0921 L-Histidine + 0.000223 5-10-Methylenetetrahydrofolate + 0.2148 L-Proline + 0.2342 L-Asparagine + 0.003008 Co2+ + 0.4119 L-Valine + 0.2465 L-Threonine + 0.000223 10-Formyltetrahydrofolate + 0.000223 Chorismate + 0.000223 Riboflavin + 0.02561 dGTP + 0.007519 Mg + 0.006744 Spermidine + 0.2823 L-Isoleucine + 0.000223 5-Methyltetrahydrofolate + 0.02561 dCTP + 0.02481 TTP + 0.000223 Siroheme + 5.5e-05 Bactoprenyl diphosphate + 0.006767 Fe2+ + 0.006767 fe3 + 0.001345 two linked disacharide tripeptide murein units (uncrosslinked, middle of chain) + 0.000605 two disacharide linked murein units, tripeptide crosslinked tetrapeptide (A2pm->D-ala) (middle of chain) + 0.005381 two linked disacharide tetrapeptide murein units (uncrosslinked, middle of chain) + 0.005448 two disacharide linked murein units, tetrapeptide corsslinked tetrapeptide (A2pm->D-ala) (middle of chain) + 0.000673 three disacharide linked murein units (tetrapeptide crosslinked tetrapeptide (A2pm->D-ala) & tetrapeptide corsslinked tetrapeptide (A2pm->D-ala)) (middle of chain) => 59.81 ADP + 58.8062 Phosphate + 0.7498 PPi + 59.81 H+ + Biomass in the cytosol. Biomass_Bacteria, no gene assigned.
- ATP + D-Fructose => ADP + D-fructose-6-phosphate in the cytosol. ATP:D-fructose 6-phosphotransferase (EC 2.7.1.1, 2.7.1.4), no gene assigned.
- PPi + D-fructose-6-phosphate => Phosphate + H+ + D-fructose-1,6-bisphosphate in the cytosol. Pyrophosphate:D-fructose-6-phosphate 1-phosphotransferase (EC 2.7.1.90), no gene assigned.
- CTP + D-fructose-6-phosphate => CDP + D-fructose-1,6-bisphosphate in the cytosol. CTP:D-fructose-6-phosphate 1-phosphotransferase (EC 2.7.1.11), no gene assigned.
- Phosphoenolpyruvate + CDP => Pyruvate + CTP in the cytosol. CTP:pyruvate O2-phosphotransferase (EC 2.7.1.40), no gene assigned.
- H2O + Cystathionine <=> NH3 + Pyruvate + Homocysteine in the cytosol. Cystathionine L-homocysteine-lyase (deaminating) (EC 4.4.1.8), no gene assigned.
- TPP + ALCTT <=> Pyruvate + 2-Hydroxyethyl-ThPP in the cytosol. 2-Acetolactate pyruvate-lyase (carboxylating) (EC 2.2.1.6), no gene assigned.
- CoA + Pyruvate + Oxidizedferredoxin => CO2 + Acetyl-CoA + H+ + Reducedferredoxin in the cytosol. rxn05938 (EC 1.2.7.1), no gene assigned.
- Acetyl-CoA + Maltose => CoA + Acetyl-maltose in the cytosol. Acetyl-CoA:maltose O-acetyltransferase (EC 2.3.1.79), no gene assigned.
- Acetyl-CoA + beta-D-Galactoside => CoA + 6-Acetyl-beta-D-galactoside in the cytosol. Acyl-CoA:beta-D-galactoside 6-acetyltransferase (EC 2.3.1.18), no gene assigned.
- Acetyl-CoA + Carboxybiotin-carboxyl-carrier protein => Malonyl-CoA + Holo-[carboxylase] in the cytosol. Acetyl-CoA:carbon-dioxide ligase (ADP-forming) (EC 6.4.1.2), no gene assigned.
- ATP + H2CO3 + Holo-[carboxylase] <=> ADP + Phosphate + H+ + Carboxybiotin-carboxyl-carrier protein in the cytosol. biotin-carboxyl-carrier-protein:carbon-dioxide ligase (ADP-forming) (EC 6.3.4.14), no gene assigned.
- Acetyl-CoA + D-Glucose => CoA + 6-Acetyl-D-glucose in the cytosol. D-glucose O-acetyltransferase (EC 2.3.1.79), no gene assigned.
- Acetyl-CoA + Histone-L-lysine => CoA + Acetylhistone in the cytosol. Acetyl-CoA:histone acetyltransferase (EC 2.3.1.48), no gene assigned.
- 2 L-Glutamate + Oxidizedferredoxin <=> 2-Oxoglutarate + L-Glutamine + 2 H+ + Reducedferredoxin in the cytosol. L-Glutamate:ferredoxin oxidoreductase (transaminating) (EC 1.4.7.1), no gene assigned.
- 2-Oxoglutarate + 4-Hydroxy-L-glutamate <=> L-Glutamate + 4-Hydroxy-2-oxoglutarate in the cytosol. 4-Hydroxy-L-glutamate:2-oxoglutarate aminotransferase (EC 2.6.1.23, 2.6.1.1), no gene assigned.
- ATP + L-Glutamate + 10-Formyltetrahydrofolate => ADP + Phosphate + H+ + 10-Formyl-THF-L-glutamate in the cytosol. 10-Formyltetrahydrofolate:L-glutamate ligase (ADP-forming) (EC 6.3.2.12, 6.3.2.17), no gene assigned.
- ATP + L-Glutamate + 10-Formyl-THF-L-glutamate => ADP + Phosphate + H+ + 10-Formyl-THF-polyglutamate in the cytosol. 10-Formyltetrahydrofolyl L-glutamate:L-glutamate gamma-ligase (EC 6.3.2.17), no gene assigned.
- NADPH + CO2 + 2-Oxoglutarate => NADP + 2 H+ + Oxalosuccinate in the cytosol. Oxalosuccinate:NADP+ oxidoreductase (decarboxylating) (EC 1.1.1.42), no gene assigned.
- CO2 + H+ + Succinyl-CoA + Reducedferredoxin <=> CoA + 2-Oxoglutarate + Oxidizedferredoxin in the cytosol. 2-oxoglutarate synthase (rev) (EC 1.2.7.3), no gene assigned.
- NADH + 2-Oxoglutarate + H+ => NAD + 2-Hydroxyglutarate in the cytosol. rxn11732 (EC 1.1.1.95), no gene assigned.
- NADP + H+ + Reducedferredoxin <=> NADPH + Oxidizedferredoxin in the cytosol. Ferredoxin:NADP+ oxidoreductase (EC 1.18.1.2), no gene assigned.
- CoA + 2-Oxobutyrate + Oxidizedferredoxin <=> CO2 + H+ + Propionyl-CoA + Reducedferredoxin in the cytosol. 2-oxobutanoate:ferredoxin 2-oxidoreductase (CoA-propionylating) (EC 1.2.7.1, 1.2.7.2), no gene assigned.
- CoA + Pyruvate + FMN + H+ => CO2 + Acetyl-CoA + FMNH2 in the cytosol. PDH2 (EC 1.2.7.1), no gene assigned.
- 5-10-Methylenetetrahydrofolate + dUMP + FMNH2 <=> FMN + Tetrahydrofolate + dTMP in the cytosol. TMDSf (EC 2.1.1.45), no gene assigned.
- NAD + Tetrahydrofolate => NADH + 3 H+ + Folate in the cytosol. 5,6,7,8-Tetrahydrofolate:NAD+ oxidoreductase (EC 1.5.1.3), no gene assigned.
- NADP + Tetrahydrofolate => NADPH + 3 H+ + Folate in the cytosol. 5,6,7,8-Tetrahydrofolate:NADP+ oxidoreductase (EC 1.5.1.3), no gene assigned.
- H2O + Pyruvate + Glyceraldehyde3-phosphate => Phosphate + CO2 + 1-Deoxy-D-xylulose in the cytosol. Hypothetical enzyme, no gene assigned.
- L-Tyrosine + L-Cysteine + 1-Deoxy-D-xylulose => H2O + CO2 + NH3 + Pyruvate + 2 H+ + 4-Methyl-5--2-hydroxyethyl-thiazole + 4-Hydroxy-benzylalcohol in the cytosol. thiazole synthesis from xylulose, no gene assigned.
- Pyruvate + dCTP <=> Phosphoenolpyruvate + dCDP in the cytosol. rxn90004 (EC 2.7.1.40), no gene assigned.
- UDP + Phosphoenolpyruvate => Pyruvate + UTP in the cytosol. UTP:pyruvate O2-phosphotransferase (EC 2.7.1.40), no gene assigned.
- Pyruvate + TTP <=> Phosphoenolpyruvate + dTDP in the cytosol. rxn90005 (EC 2.7.1.40), no gene assigned.
- Phosphoenolpyruvate + IDP => Pyruvate + ITP in the cytosol. ITP:pyruvate O2-phosphotransferase (EC 2.7.1.40), no gene assigned.
- ITP + D-fructose-6-phosphate => IDP + D-fructose-1,6-bisphosphate in the cytosol. ITP:D-fructose-6-phosphate 1-phosphotransferase (EC 2.7.1.11), no gene assigned.
- AMP + ITP <=> ADP + IDP in the cytosol. adentylate kinase (ITP) (EC 2.7.4.3), no gene assigned.
- ITP + Sedoheptulose7-phosphate => IDP + Sedoheptulose 1,7-bisphosphate in the cytosol. ITP:Sedoheptulose 7-phosphate 1-phosphotransferase (EC 2.7.1.11), no gene assigned.
- UTP + D-fructose-6-phosphate => UDP + D-fructose-1,6-bisphosphate in the cytosol. UTP:D-fructose-6-phosphate 1-phosphotransferase (EC 2.7.1.11), no gene assigned.
- UTP + Sedoheptulose7-phosphate => UDP + Sedoheptulose 1,7-bisphosphate in the cytosol. UTP:Sedoheptulose 7-phosphate 1-phosphotransferase (EC 2.7.1.11), no gene assigned.
- UTP + N-Acetyl-D-glucosamine1-phosphate <=> PPi + UDP-N-acetyl-D-galactosamine in the cytosol. UDP-N-acetylglucosamine diphosphorylase (EC 2.7.7.23), no gene assigned.
- H2O + UDP-N-acetyl-D-galactosamine => UMP + N-Acetyl-D-galactosamine 1-phosphate in the cytosol. UDP-N-acetyl-D-galactosamine pyrophosphohydrolase (periplasm) (EC 3.6.1.45), no gene assigned.
- Undecaprenylphosphate + UDP-N-acetylmuramoyl-L-alanyl-D-glutamyl-L-lysyl-D-alanyl-D-alanine <=> UMP + N-acetylmuramoyl-L-alanyl-D-glutamyl-L-lysyl-D-alanyl-D-alanine-diphosphoundecaprenol in the cytosol. UDPMurAc(oyl-L-Ala-D-gamma-Glu-L-Lys-D-Ala-D-Ala):undecaprenyl- (EC 2.7.8.13), no gene assigned.
- UDP-N-acetylglucosamine + N-acetylmuramoyl-L-alanyl-D-glutamyl-L-lysyl-D-alanyl-D-alanine-diphosphoundecaprenol <=> UDP + Undecaprenyl-diphospho-N-acetylmuramoyl-(N-acetylglucosamine)-L-alanyl-D-glutamyl-L-lysyl-D-alanyl-D-alanine in the cytosol. UDP-N-acetylglucosamine-N-acetylmuramyl-(pentapeptide)pyrophosphoryl-undecaprenol N-acetylglucosamine transferase (EC 2.4.1.227), no gene assigned.
- ATP + NH3 + Undecaprenyl-diphospho-N-acetylmuramoyl-(N-acetylglucosamine)-L-alanyl-D-glutamyl-L-lysyl-D-alanyl-D-alanine => ADP + Phosphate + H+ + Undecaprenyl-diphospho-N-acetylmuramoyl-(N-acetylglucosamine)-L-alanyl-D-glutaminyl-L-lysyl-D-alanyl-D-alanine in the cytosol. Undecaprenyl-diphospho-N-acetylmuramoyl-(N-acetylglucosamine)- (EC 6.3.1.2), no gene assigned.
- NAD + 4-Hydroxy-benzylalcohol <=> NADH + H+ + p-Hydroxybenzaldehyde in the cytosol. 4-hydroxy-benzyl-alcohol dehydrogenase, no gene assigned.
- 2-Oxobutyrate + 2-Hydroxyethyl-ThPP => TPP + 2-Aceto-2-hydroxybutanoate in the cytosol. (S)-2-Aceto-2-hydroxybutanoate pyruvate-lyase (carboxylating) (EC 2.2.1.6), no gene assigned.
- TPP + D-Xylulose5-phosphate <=> Glyceraldehyde3-phosphate + 2-(1,2-Dihydroxyethyl)-TPP in the cytosol. D-xylulose-5-phosphate:thiamin diphosphate (EC 2.2.1.1, 2.2.1.3), no gene assigned.
- TPP + Sedoheptulose7-phosphate <=> ribose-5-phosphate + 2-(1,2-Dihydroxyethyl)-TPP in the cytosol. D-Sedoheptulose-7-phosphate:thiamin diphosphate (EC 2.2.1.1), no gene assigned.
- CTP + Sedoheptulose7-phosphate => CDP + Sedoheptulose 1,7-bisphosphate in the cytosol. CTP:Sedoheptulose 7-phosphate 1-phosphotransferase (EC 2.7.1.11), no gene assigned.
- CTP + 1,2-didodecanoyl-sn-glycerol 3-phosphate <=> PPi + CDP-1,2-didodecanoylglycerol in the cytosol. CDP-diacylglycerol synthetase (n-C12:0) (EC 2.7.7.41), no gene assigned.
- Glycerol-3-phosphate + CDP-1,2-didodecanoylglycerol <=> CMP + Phosphatidylglycerophosphate didodecanoyl in the cytosol. Phosphatidylglycerol synthase (n-C12:0) (EC 2.7.8.5), no gene assigned.
- CTP + 1,2-ditetradecanoyl-sn-glycerol 3-phosphate <=> PPi + CDP-1,2-ditetradecanoylglycerol in the cytosol. CDP-diacylglycerol synthetase (n-C14:0) (EC 2.7.7.41), no gene assigned.
- Glycerol-3-phosphate + CDP-1,2-ditetradecanoylglycerol <=> CMP + Phosphatidylglycerophosphate ditetradecanoyl in the cytosol. Phosphatidylglycerol synthase (n-C14:0) (EC 2.7.8.5), no gene assigned.
- CTP + 1,2-ditetradec-7-enoyl-sn-glycerol 3-phosphate <=> PPi + CDP-1,2-ditetradec-7-enoylglycerol in the cytosol. CDP-diacylglycerol synthetase (n-C14:1) (EC 2.7.7.41), no gene assigned.
- Glycerol-3-phosphate + CDP-1,2-ditetradec-7-enoylglycerol <=> CMP + Phosphatidylglycerophosphate ditetradec-7-enoyl in the cytosol. Phosphatidylglycerol synthase (n-C14:1) (EC 2.7.8.5), no gene assigned.
- CTP + 1,2-dihexadecanoyl-sn-glycerol 3-phosphate <=> PPi + CDP-1,2-dihexadecanoylglycerol in the cytosol. CDP-diacylglycerol synthetase (n-C16:0) (EC 2.7.7.41), no gene assigned.
- Glycerol-3-phosphate + CDP-1,2-dihexadecanoylglycerol => CMP + Phosphatidylglycerophosphate dihexadecanoyl in the cytosol. Phosphatidylglycerol synthase (n-C16:0) (EC 2.7.8.5), no gene assigned.
- CTP + 1,2-dihexadec-9-enoyl-sn-glycerol 3-phosphate <=> PPi + CDP-1,2-dihexadec-9-enoylglycerol in the cytosol. CDP-diacylglycerol synthetase (n-C16:1) (EC 2.7.7.41), no gene assigned.
- Glycerol-3-phosphate + CDP-1,2-dihexadec-9-enoylglycerol <=> CMP + Phosphatidylglycerophosphate dihexadec-9-enoyl in the cytosol. Phosphatidylglycerol synthase (n-C16:1) (EC 2.7.8.5), no gene assigned.
- CTP + 1,2-dioctadecanoyl-sn-glycerol 3-phosphate <=> PPi + CDP-1,2-dioctadecanoylglycerol in the cytosol. CDP-diacylglycerol synthetase (n-C18:0) (EC 2.7.7.41), no gene assigned.
- Glycerol-3-phosphate + CDP-1,2-dioctadecanoylglycerol <=> CMP + Phosphatidylglycerophosphate dioctadecanoyl in the cytosol. Phosphatidylglycerol synthase (n-C18:0) (EC 2.7.8.5), no gene assigned.
- CTP + 1,2-dioctadec-11-enoyl-sn-glycerol 3-phosphate <=> PPi + CDP-1,2-dioctadec-11-enoylglycerol in the cytosol. CDP-diacylglycerol synthetase (n-C18:1) (EC 2.7.7.41), no gene assigned.
- Glycerol-3-phosphate + CDP-1,2-dioctadec-11-enoylglycerol <=> CMP + Phosphatidylglycerophosphate dioctadec-11-enoyl in the cytosol. Phosphatidylglycerol synthase (n-C18:1) (EC 2.7.8.5), no gene assigned.
- CTP + flavodoxin (reduced) <=> H2O + dCTP + flavodoxin (oxidized) in the cytosol. ribonucleoside-triphosphate reductase (CTP) (flavodoxin), no gene assigned.
- NADPH + H+ + flavodoxin (oxidized) <=> NADP + flavodoxin (reduced) in the cytosol. flavodoxin reductase (NADPH) (EC 1.18.1.2), no gene assigned.
- ATP + flavodoxin (reduced) <=> H2O + dATP + flavodoxin (oxidized) in the cytosol. ribonucleoside-triphosphate reductase (ATP) (flavodoxin), no gene assigned.
- H+ + dATP + 3-Phosphoglycerate <=> dADP + 1,3-Bisphospho-D-glycerate in the cytosol. rxn90003 (EC 2.7.2.3), no gene assigned.
- H+ + 3-Phosphoglycerate + dGTP <=> 1,3-Bisphospho-D-glycerate + dGDP in the cytosol. rxn90002 (EC 2.7.2.3), no gene assigned.
- CTP + Mevalonic acid => CDP + 5-phosphomevalonate in the cytosol. mevalonate kinase (ctp) (EC 2.7.1.36), no gene assigned.
- CTP + L-Cysteine + 4-phosphopantothenate => Phosphate + H+ + CDP + (R)-4'-Phosphopantothenoyl-L-cysteine in the cytosol. phosphopantothenate-cysteine ligase (EC 6.3.2.5), no gene assigned.
- CTP + 1,2-diisoheptadecanoyl-sn-glycerol 3-phosphate <=> PPi + CDP-1,2-diisoheptadecanoylglycerol in the cytosol. isoheptadecanoyl-phosphatidate cytidylyltransferase (EC 2.7.7.41), no gene assigned.
- Glycerol-3-phosphate + CDP-1,2-diisoheptadecanoylglycerol => CMP + Diisoheptadecanoylphosphatidylglycerophosphate in the cytosol. isoheptadecanoyl-CDPdiacylglycerol:sn-glycerol-3-phosphate 3-phosphatidyltransferase (EC 2.7.8.5), no gene assigned.
- CTP + 1,2-dianteisoheptadecanoyl-sn-glycerol 3-phosphate <=> PPi + CDP-1,2-dianteisoheptadecanoylglycerol in the cytosol. anteisoheptadecanoyl-phosphatidate cytidylyltransferase (EC 2.7.7.41), no gene assigned.
- Glycerol-3-phosphate + CDP-1,2-dianteisoheptadecanoylglycerol => CMP + Dianteisoheptadecanoylphosphatidylglycerophosphate in the cytosol. anteisoheptadecanoyl-CDPdiacylglycerol:sn-glycerol-3-phosphate 3-phosphatidyltransferase (EC 2.7.8.5), no gene assigned.
- CTP + 1,2-diisotetradecanoyl-sn-glycerol 3-phosphate <=> PPi + CDP-1,2-diisotetradecanoylglycerol in the cytosol. isotetradecanoyl-phosphatidate cytidylyltransferase (EC 2.7.7.41), no gene assigned.
- Glycerol-3-phosphate + CDP-1,2-diisotetradecanoylglycerol => CMP + Diisotetradecanoylphosphatidylglycerophosphate in the cytosol. isotetradecanoyl-CDPdiacylglycerol:sn-glycerol-3-phosphate 3-phosphatidyltransferase (EC 2.7.8.5), no gene assigned.
- CTP + 1,2-diisopentadecanoyl-sn-glycerol 3-phosphate <=> PPi + CDP-1,2-diisopentadecanoylglycerol in the cytosol. isopentadecanoyl-phosphatidate cytidylyltransferase (EC 2.7.7.41), no gene assigned.
- Glycerol-3-phosphate + CDP-1,2-diisopentadecanoylglycerol => CMP + Diisopentadecanoylphosphatidylglycerophosphate in the cytosol. isopentadecanoyl-CDPdiacylglycerol:sn-glycerol-3-phosphate 3-phosphatidyltransferase (EC 2.7.8.5), no gene assigned.
- CTP + 1,2-dianteisopentadecanoyl-sn-glycerol 3-phosphate <=> PPi + CDP-1,2-dianteisopentadecanoylglycerol in the cytosol. anteisopentadecanoyl-phosphatidate cytidylyltransferase (EC 2.7.7.41), no gene assigned.
- Glycerol-3-phosphate + CDP-1,2-dianteisopentadecanoylglycerol => CMP + Dianteisopentadecanoylphosphatidylglycerophosphate in the cytosol. anteisopentadecanoyl-CDPdiacylglycerol:sn-glycerol-3-phosphate 3-phosphatidyltransferase (EC 2.7.8.5), no gene assigned.
- CTP + 1,2-diisohexadecanoyl-sn-glycerol 3-phosphate <=> PPi + CDP-1,2-diisohexadecanoylglycerol in the cytosol. isohexadecanoyl-phosphatidate cytidylyltransferase (EC 2.7.7.41), no gene assigned.
- Glycerol-3-phosphate + CDP-1,2-diisohexadecanoylglycerol => CMP + Diisohexadecanoylphosphatidylglycerophosphate in the cytosol. isohexadecanoyl-CDPdiacylglycerol:sn-glycerol-3-phosphate 3-phosphatidyltransferase (EC 2.7.8.5), no gene assigned.
- D-glucose-6-phosphate <=> D-fructose-6-phosphate in the cytosol. D-Glucose-6-phosphate ketol-isomerase (EC 5.3.1.9), no gene assigned.
- D-mannose-6-phosphate <=> D-fructose-6-phosphate in the cytosol. D-Mannose-6-phosphate ketol-isomerase (EC 5.3.1.8), no gene assigned.
- NADP + trans-1,2-Dihydrobenzene-1,2-diol => NADPH + H+ + Catechol in the cytosol. trans-1,2-dihydrobenzene-1,2-diol:NADP+ oxidoreductase (EC 1.3.1.20), no gene assigned.
- H2O + Glycerophosphodiester => Alcohol + Glycerol-3-phosphate in the cytosol. Glycerophosphodiester glycerophosphohydrolase (EC 3.1.4.46), no gene assigned.
- H2O + Alcohol + R-S-S-R => 2 RSH + ROOH in the cytosol. thiol-containing-reductant:hydroperoxide oxidoreductase (EC 1.11.1.15), no gene assigned.
- 2 RSH + ROOH <=> H2O + ROH + R-S-S-R in the cytosol. thiol-containing-reductant:hydroperoxide oxidoreductase (EC 1.11.1.15), no gene assigned.
- Glycerol-3-phosphate + 0.1 Palmitoyl-CoA + 0.03 strcoa + 0.03 Myristoyl-CoA + 0.07 fa11coa + 0.17 fa12coa + 0.01 fa1coa + 0.2 fa3coa + 0.34 fa4coa + 0.05 fa6coa <=> CoA + 0.01 1ag3p_BS in the cytosol. G3POA_BS (EC 2.3.1.15), no gene assigned.
- Glycerol-3-phosphate + 0.1 Palmitoyl-CoA + 0.03 strcoa + 0.03 Myristoyl-CoA + 0.07 Iso-C17:0 CoA + 0.17 Anteiso-C17:0 CoA + 0.01 Iso-C14:0 CoA + 0.2 Iso-C15:0 CoA + 0.34 Anteiso-C15:0 CoA + 0.05 Iso-C16:0 CoA <=> CoA + 0.01 1ag3p_BS in the cytosol. glycerol-3-phosphate O-acyltransferase (EC 2.3.1.15), no gene assigned.
- Glycerol-3-phosphate + Dodecanoyl-ACP => ACP + 1-dodecanoyl-sn-glycerol 3-phosphate in the cytosol. glycerol-3-phosphate acyltransferase (C12:0) (EC 2.3.1.15), no gene assigned.
- Tetradecenoyl-ACP + 1-tetradec-7-enoyl-sn-glycerol 3-phosphate <=> ACP + 1,2-ditetradec-7-enoyl-sn-glycerol 3-phosphate in the cytosol. 1-tetradec-7-enoyl-sn-glycerol 3-phosphate O-acyltransferase (n-C14:1) (EC 2.3.1.51), no gene assigned.
- Octadecenoyl-ACP + 1-octadec-11-enoyl-sn-glycerol 3-phosphate <=> ACP + 1,2-dioctadec-11-enoyl-sn-glycerol 3-phosphate in the cytosol. 1-octadec-7-enoyl-sn-glycerol 3-phosphate O-acyltransferase (n-C18:1) (EC 2.3.1.51), no gene assigned.
- Glycerol-3-phosphate + Tetradecenoyl-ACP <=> ACP + 1-tetradec-7-enoyl-sn-glycerol 3-phosphate in the cytosol. glycerol-3-phosphate acyltransferase (C14:1) (EC 2.3.1.15), no gene assigned.
- Glycerol-3-phosphate + Octadecenoyl-ACP <=> ACP + 1-octadec-11-enoyl-sn-glycerol 3-phosphate in the cytosol. glycerol-3-phosphate acyltransferase (C18:1) (EC 2.3.1.15), no gene assigned.
- H2O + 1-octadec-11-enoyl-sn-glycerol 3-phosphate => H+ + Glycerol-3-phosphate + octadecenoate in the cytosol. Lysophospholipase L1 (2-acylglycerophosphotidate, n-C18:1) (periplasm) (EC 3.1.1.5), no gene assigned.
- Glycerol-3-phosphate + Myristoyl-ACP => ACP + 1-tetradecanoyl-sn-glycerol 3-phosphate in the cytosol. glycerol-3-phosphate acyltransferase (C14:0) (EC 2.3.1.15), no gene assigned.
- Myristoyl-ACP + 1-tetradecanoyl-sn-glycerol 3-phosphate => ACP + 1,2-ditetradecanoyl-sn-glycerol 3-phosphate in the cytosol. 1-tetradecanoyl-sn-glycerol 3-phosphate O-acyltransferase (n-C14:0) (EC 2.3.1.51), no gene assigned.
- H2O + 1-tetradecanoyl-sn-glycerol 3-phosphate => H+ + Glycerol-3-phosphate + Myristic acid in the cytosol. Lysophospholipase L1 (2-acylglycerophosphotidate, n-C14:0) (periplasm) (EC 3.1.1.5), no gene assigned.
- Glycerol-3-phosphate + Palmitoyl-ACP => ACP + 1-hexadecanoyl-sn-glycerol 3-phosphate in the cytosol. glycerol-3-phosphate acyltransferase (C16:0) (EC 2.3.1.15), no gene assigned.
- Palmitoyl-ACP + 1-hexadecanoyl-sn-glycerol 3-phosphate => ACP + 1,2-dihexadecanoyl-sn-glycerol 3-phosphate in the cytosol. 1-hexadecanoyl-sn-glycerol 3-phosphate O-acyltransferase (n-C16:0) (EC 2.3.1.51), no gene assigned.
- H2O + 1-hexadecanoyl-sn-glycerol 3-phosphate => H+ + Glycerol-3-phosphate + Palmitate in the cytosol. Lysophospholipase L1 (2-acylglycerophosphotidate, n-C16:0) (periplasm) (EC 3.1.1.5), no gene assigned.
- Glycerol-3-phosphate + Hexadecenoyl-ACP => ACP + 1-hexadec-9-enoyl-sn-glycerol 3-phosphate in the cytosol. glycerol-3-phosphate acyltransferase (C16:1) (EC 2.3.1.15), no gene assigned.
- Hexadecenoyl-ACP + 1-hexadec-9-enoyl-sn-glycerol 3-phosphate => ACP + 1,2-dihexadec-9-enoyl-sn-glycerol 3-phosphate in the cytosol. 1-hexadec-7-enoyl-sn-glycerol 3-phosphate O-acyltransferase (n-C16:1) (EC 2.3.1.51), no gene assigned.
- H2O + 1-hexadec-9-enoyl-sn-glycerol 3-phosphate => H+ + Glycerol-3-phosphate + hexadecenoate in the cytosol. Lysophospholipase L1 (2-acylglycerophosphotidate, n-C16:1) (periplasm) (EC 3.1.1.5), no gene assigned.
- Glycerol-3-phosphate + Octadecanoyl-ACP => ACP + 1-octadecanoyl-sn-glycerol 3-phosphate in the cytosol. glycerol-3-phosphate acyltransferase (C18:0) (EC 2.3.1.15), no gene assigned.
- Octadecanoyl-ACP + 1-octadecanoyl-sn-glycerol 3-phosphate => ACP + 1,2-dioctadecanoyl-sn-glycerol 3-phosphate in the cytosol. 1-octadecanoyl-sn-glycerol 3-phosphate O-acyltransferase (n-C18:0) (EC 2.3.1.51), no gene assigned.
- H2O + 1-octadecanoyl-sn-glycerol 3-phosphate => H+ + Glycerol-3-phosphate + ocdca in the cytosol. Lysophospholipase L1 (2-acylglycerophosphotidate, n-C18:0) (periplasm) (EC 3.1.1.5), no gene assigned.
- Glycerol-3-phosphate + Palmitoyl-CoA => CoA + 1-hexadecanoyl-sn-glycerol 3-phosphate in the cytosol. palmitoyl-glycerol-3-phosphate O-acyltransferase (EC 2.3.1.15), no gene assigned.
- Palmitoyl-CoA + 1-hexadecanoyl-sn-glycerol 3-phosphate => CoA + 1,2-dihexadecanoyl-sn-glycerol 3-phosphate in the cytosol. palmitoyl-1-acylglycerol-3-phosphate O-acyltransferase (EC 2.3.1.51), no gene assigned.
- Glycerol-3-phosphate + Myristoyl-CoA => CoA + 1-tetradecanoyl-sn-glycerol 3-phosphate in the cytosol. myristoyl-glycerol-3-phosphate O-acyltransferase (EC 2.3.1.15), no gene assigned.
- Myristoyl-CoA + 1-tetradecanoyl-sn-glycerol 3-phosphate => CoA + 1,2-ditetradecanoyl-sn-glycerol 3-phosphate in the cytosol. myristoyl-1-acylglycerol-3-phosphate O-acyltransferase (EC 2.3.1.51), no gene assigned.
- Glycerol-3-phosphate + fa11coa => CoA + 1-isoheptadecanoyl-sn-glycerol 3-phosphate in the cytosol. isoheptadecanoyl-glycerol-3-phosphate O-acyltransferase (EC 2.3.1.15), no gene assigned.
- fa11coa + 1-isoheptadecanoyl-sn-glycerol 3-phosphate => CoA + 1,2-diisoheptadecanoyl-sn-glycerol 3-phosphate in the cytosol. isoheptadecanoyl-1-acylglycerol-3-phosphate O-acyltransferase (EC 2.3.1.51), no gene assigned.
- Glycerol-3-phosphate + fa12coa => CoA + 1-anteisoheptadecanoyl-sn-glycerol 3-phosphate in the cytosol. anteisoheptadecanoyl-glycerol-3-phosphate O-acyltransferase (EC 2.3.1.15), no gene assigned.
- fa12coa + 1-anteisoheptadecanoyl-sn-glycerol 3-phosphate => CoA + 1,2-dianteisoheptadecanoyl-sn-glycerol 3-phosphate in the cytosol. anteisoheptadecanoyl-1-acylglycerol-3-phosphate O-acyltransferase (EC 2.3.1.51), no gene assigned.
- Glycerol-3-phosphate + fa1coa => CoA + 1-isotetradecanoyl-sn-glycerol 3-phosphate in the cytosol. isotetradecanoyl-glycerol-3-phosphate O-acyltransferase (EC 2.3.1.15), no gene assigned.
- fa1coa + 1-isotetradecanoyl-sn-glycerol 3-phosphate => CoA + 1,2-diisotetradecanoyl-sn-glycerol 3-phosphate in the cytosol. isotetradecanoyl-1-acylglycerol-3-phosphate O-acyltransferase (EC 2.3.1.51), no gene assigned.
- Glycerol-3-phosphate + fa3coa => CoA + 1-isopentadecanoyl-sn-glycerol 3-phosphate in the cytosol. isopentadecanoyl-glycerol-3-phosphate O-acyltransferase (EC 2.3.1.15), no gene assigned.
- fa3coa + 1-isopentadecanoyl-sn-glycerol 3-phosphate => CoA + 1,2-diisopentadecanoyl-sn-glycerol 3-phosphate in the cytosol. isopentadecanoyl-1-acylglycerol-3-phosphate O-acyltransferase (EC 2.3.1.51), no gene assigned.
- Glycerol-3-phosphate + fa4coa => CoA + 1-anteisopentadecanoyl-sn-glycerol 3-phosphate in the cytosol. anteisopentadecanoyl-glycerol-3-phosphate O-acyltransferase (EC 2.3.1.15), no gene assigned.
- fa4coa + 1-anteisopentadecanoyl-sn-glycerol 3-phosphate => CoA + 1,2-dianteisopentadecanoyl-sn-glycerol 3-phosphate in the cytosol. anteisopentadecanoyl-1-acylglycerol-3-phosphate O-acyltransferase (EC 2.3.1.51), no gene assigned.
- Glycerol-3-phosphate + fa6coa => CoA + 1-isohexadecanoyl-sn-glycerol 3-phosphate in the cytosol. isohexadecanoyl-glycerol-3-phosphate O-acyltransferase (EC 2.3.1.15), no gene assigned.
- fa6coa + 1-isohexadecanoyl-sn-glycerol 3-phosphate => CoA + 1,2-diisohexadecanoyl-sn-glycerol 3-phosphate in the cytosol. isohexadecanoyl-1-acylglycerol-3-phosphate O-acyltransferase (EC 2.3.1.51), no gene assigned.
- ATP + CoA + H+ + ocdca => PPi + AMP + strcoa in the cytosol. fatty-acid-CoA ligase (octadecanoate transport via vectoral Co-A coupling) (EC 6.2.1.3), no gene assigned.
- strcoa + 1-octadecanoyl-sn-glycerol 3-phosphate => CoA + 1,2-dioctadecanoyl-sn-glycerol 3-phosphate in the cytosol. stearoyl-1-acylglycerol-3-phosphate O-acyltransferase (EC 2.3.1.51), no gene assigned.
- ATP + CoA + H+ + hexadecenoate => PPi + AMP + Hexadecenoyl-CoA in the cytosol. fatty-acid-CoA ligase (hexadecenoate transport via vectoral Co-A coupling) (EC 6.2.1.3), no gene assigned.
- ATP + CoA + H+ + octadecenoate => PPi + AMP + Octadecenoyl-CoA in the cytosol. fatty-acid-CoA ligase (octadecenoate transport via vectoral Co-A coupling) (EC 6.2.1.3), no gene assigned.
- H2O + 1-tetradec-7-enoyl-sn-glycerol 3-phosphate => H+ + Glycerol-3-phosphate + tetradecenoate in the cytosol. Lysophospholipase L1 (2-acylglycerophosphotidate, n-C14:1) (periplasm) (EC 3.1.1.5), no gene assigned.
- ATP + CoA + H+ + tetradecenoate => PPi + AMP + Tetradecenoyl-CoA in the cytosol. fatty-acid-CoA ligase (tetradecenoate transport via vectoral Co-A coupling) (EC 6.2.1.3), no gene assigned.
- Dodecanoyl-ACP + 1-dodecanoyl-sn-glycerol 3-phosphate => ACP + 1,2-didodecanoyl-sn-glycerol 3-phosphate in the cytosol. 1-tetradecanoyl-sn-glycerol 3-phosphate O-acyltransferase (n-C12:0) (EC 2.3.1.51), no gene assigned.
- H2O + 1-dodecanoyl-sn-glycerol 3-phosphate => H+ + Glycerol-3-phosphate + ddca in the cytosol. Lysophospholipase L1 (2-acylglycerophosphotidate, n-C12:0) (periplasm) (EC 3.1.1.5), no gene assigned.
- ATP + CoA + H+ + ddca => PPi + AMP + Lauroyl-CoA in the cytosol. fatty-acid-CoA ligase (dodecanoate transport via vectoral Co-A coupling) (EC 6.2.1.3), no gene assigned.
- H2O + Glycerone-phosphate => Phosphate + H+ + Glycerone in the cytosol. Glycerone phosphate phosphohydrolase (alkaline optimum) (EC 3.1.3.1), no gene assigned.
- 2 S + Dethiobiotin => BIOT + H2S in the cytosol. Dethiobiotin:sulfur sulfurtransferase (EC 2.8.1.6), no gene assigned.
- ATP + H+ + BIOT + Apo-[acetyl-CoA carboxylase] => PPi + AMP + Holo-[acetyl-CoA carboxylase] in the cytosol. Biotin:apo-[acetyl-CoA:carbondioxide ligase (ADP-forming)] ligase (EC 6.3.4.15), no gene assigned.
- 2 S-Adenosyl-L-methionine + 2 H2S + Protein N6-(octanoyl)lysine => 2 L-Methionine + 2 5'-Deoxyadenosine + Protein N6-(lipoyl)lysine in the cytosol. protein N6-(octanoyl)lysine:sulfur sulfurtransferase (EC 2.8.1.8), no gene assigned.
- S-Adenosyl-L-methionine + Dihydroflavodoxin + [Formate C-acetyltransferase]-glycine <=> L-Methionine + 5'-Deoxyadenosine + Flavodoxin semiquinone + [Formate C-acetyltransferase]-glycin-2-yl radical in the cytosol. Formate acetyltransferase-glycine (EC 1.97.1.4), no gene assigned.
- H2O + L-Methionine + trdox <=> trdrd + L-Methionine (S)-S-oxide in the cytosol. L-methionine:thioredoxin-disulfide S-oxidoreductase (EC 1.8.4.11, 1.8.4.13), no gene assigned.
- H2S2O3 + O-Acetyl-L-serine + trdrd => Acetate + Sulfite + L-Cysteine + trdox in the cytosol. cysteine synthase (Thiosulfate) (EC 4.2.99.8, 2.5.1.47, 2.5.1.49), no gene assigned.
- H2O + trdox + Peptide-L-methionine <=> trdrd + Peptide-L-methionine (S)-S-oxide in the cytosol. peptide-L-methionine:thioredoxin-disulfide S-oxidoreductase (EC 1.8.4.11), no gene assigned.
- Ribonucleoside triphosphate + trdrd => H2O + 2'-Deoxyribonucleoside triphosphate + trdox in the cytosol. 2'-Deoxyribonucleoside triphosphate:oxydized-thioredoxin (EC 1.17.4.2), no gene assigned.
- H2O + sn-glycero-3-Phospho-1-inositol => Glycerol-3-phosphate + L-Inositol in the cytosol. sn-Glycero-3-phospho-1-inositol glycerophosphohydrolase (EC 3.1.4.44, 3.1.4.46), no gene assigned.
- 5-10-Methylenetetrahydrofolate + FADH2 <=> FAD + 5-Methyltetrahydrofolate in the cytosol. 5-Methyltetrahyfrofolate:(acceptor) oxidoreductase (EC 1.5.1.20, 1.7.99.5), no gene assigned.
- H2O + Arylsulfate => Sulfate + H+ + Phenol in the cytosol. Phenol sulfate sulfohydrolase (EC 3.1.6.1), no gene assigned.
- H2O + S-Ribosylhomocysteine => D-Ribose + Homocysteine in the cytosol. S-(5-deoxy-D-ribos-5-yl)-L-homocysteine homocysteine-lyase (EC 4.4.1.21), no gene assigned.
- H2O + Nebularine <=> D-Ribose + Purine in the cytosol. N-D-ribosylpurine ribohydrolase (EC 3.2.2.1), no gene assigned.
- Phosphate + H+ + Nebularine <=> Purine + Ribose 1-phosphate in the cytosol. Purine nucleoside:orthophosphate ribosyltransferase (EC 2.4.2.1), no gene assigned.
- Phosphate + N-D-Ribosylpyrimidine <=> Pyrimidine + Ribose 1-phosphate in the cytosol. Pyrimidine-nucleoside:orthophosphate alpha-D-ribosyltransferase (EC 2.4.2.2), no gene assigned.
- H2O + Lactose-6-phosphate => Phosphate + H+ + LACT in the cytosol. Lactose 6-phosphate galactohydrolase (EC 3.2.1.23), no gene assigned.
- H2O + LACT => D-Glucose + Galactose in the cytosol. Lactose galactohydrolase (EC 3.2.1.108, 3.2.1.23), no gene assigned.
- Maltose + Maltohexaose <=> D-Glucose + Maltoheptaose in the cytosol. Amylomaltase (maltohexaose) (EC 2.4.1.25), no gene assigned.
- ATP + D-Glucose => ADP + beta-D-Glucose 6-phosphate in the cytosol. Glucokinase (EC 2.7.1.2), no gene assigned.
- H2O + alpha-Methyl-D-glucoside <=> D-Glucose + Methanol in the cytosol. beta-glucosidase (methyl-alpha-D-glucoside) (EC 3.2.1.21), no gene assigned.
- H2O + beta-Methylglucoside <=> D-Glucose + Methanol in the cytosol. beta-glucosidase (EC 3.2.1.21), no gene assigned.
- H2O + Protein glutamate methyl ester <=> H+ + Methanol + Protein glutamate in the cytosol. Protein-L-glutamate-O4-methyl-ester acylhydrolase (EC 3.1.1.61), no gene assigned.
- S-Adenosyl-L-methionine + Protein glutamate => S-Adenosyl-homocysteine + Protein glutamate methyl ester in the cytosol. S-Adenosyl-L-methionine:protein-L-glutamate O-methyltransferase (EC 2.1.1.80), no gene assigned.
- beta D-Galactose <=> Galactose in the cytosol. aldose-1-epimerase (EC 5.1.3.3), no gene assigned.
- H2O + N-Acetyl-O-acetylneuraminate => Acetate + H+ + Neu5Ac in the cytosol. N-Acyl-O-acetylneuraminate O-acetylesterase (EC 3.1.1.53), no gene assigned.
- H2O + N-D-Ribosylpyrimidine => H+ + D-Ribose + Pyrimidine in the cytosol. N-D-Ribosylpyrimidine ribohydrolase (EC 3.2.2.8), no gene assigned.
- NADPH + H+ + 5-Dehydroshikimate => NADP + Shikimate in the cytosol. Shikimate:NADP+ 5-oxidoreductase (EC 1.1.1.25), no gene assigned.
- H2O + 3-Lysolecithin => Carboxylic acid + H+ + Glycerophosphocholine in the cytosol. 2-Acyl-sn-glycero-3-phosphocholine acylhydrolase (EC 3.1.1.5), no gene assigned.
- H2O + Oleate => (R)-10-Hydroxystearate in the cytosol. (R)-10-Hydroxystearate 10-hydro-lyase (EC 4.2.1.53), no gene assigned.
- H2O + D-O-Phosphoserine => Phosphate + H+ + D-Serine in the cytosol. D-O-Phosphoserine phosphohydrolase (EC 3.1.3.3), no gene assigned.
- dTDPglucose <=> dTDP-galactose in the cytosol. dTDPglucose 4-epimerase (EC 5.1.3.2), no gene assigned.
- H2O + 3'-Ribonucleotide => Phosphate + H+ + Ribonucleoside in the cytosol. 3'-Ribonucleotide phosphohydrolase (EC 3.1.3.6), no gene assigned.
- H2O + 2',3'-Cyclic nucleotide => Nucleoside 3'-phosphate in the cytosol. Nucleoside-2',3'-cyclic-phosphate 3'-nucleotidohydrolase (EC 3.1.4.16), no gene assigned.
- H2O + Galactosylglycerol => Glycerol + Galactose in the cytosol. Galactosylglycerol galactohydrolase (EC 3.2.1.23), no gene assigned.
- H2O + N-Acetylmuramoyl-Ala <=> L-Alanine + N-Acetyl-D-muramoate in the cytosol. N-Acetylmuramoyl-Ala amidohydrolase (EC 3.5.1.28), no gene assigned.
- H2O + N-Acetylmuramoyl-Ala <=> L-Alanine + N-Acetylmuramate in the cytosol. N-Acetylmuramoyl-Ala amidohydrolase (EC 3.5.1.28), no gene assigned.
- H2O + Globoside => N-Acetyl-D-chondrosamine + Trihexosylceramide in the cytosol. Trihexosylceramide N-acetylhexosaminohydrolase (EC 3.2.1.52), no gene assigned.
- 3-Phospho-D-erythronate <=> H2O + Phosphoenol-4-deoxy-3-tetrulosonate in the cytosol. 3-Phospho-D-erythronate hydro-lyase (EC 4.2.1.11), no gene assigned.
- H2O + Glycoprotein N-acetyl-D-glucosaminyl-phospho-D-mannose => N-Acetyl-D-glucosamine + Glycoprotein phospho-D-mannose in the cytosol. Glycoprotein-N-acetyl-D-glucosaminyl-phospho-D-mannose (EC 3.1.4.45), no gene assigned.
- H2O + Glycodeoxycholate <=> Glycine + Deoxycholate in the cytosol. Glycodeoxycholate amidohydrolase (EC 3.5.1.24), no gene assigned.
- H2O + Taurodeoxycholate <=> Taurine + Deoxycholate in the cytosol. Taurodeoxycholate amidohydrolase (EC 3.5.1.24), no gene assigned.
- H2O + 1-Alkenylglycerophosphocholine => H+ + Glycerophosphocholine + Alkenate in the cytosol. 1-(1-Alkenyl)-sn-glycero-3-phosphocholine acylhydrolase (EC 3.1.1.5), no gene assigned.
- H2O + ATP + Selenomethionine <=> Phosphate + PPi + Se-Adenosylselenomethionine in the cytosol. ATP:L-methione S-adenosyltransferase (EC 2.5.1.6), no gene assigned.
- NAD + 5beta-Cholestane-3alpha,7alpha,26-triol <=> NADH + H+ + 3alpha,7alpha-Dihydroxy-5beta-cholestan-26-al in the cytosol. rxn03282 (EC 1.1.1.1), no gene assigned.
- H2O + Selenocystathionine <=> NH3 + 2-Oxobutyrate + Selenocysteine in the cytosol. Selenocystathionine Lysteine-lyase (deaminating) (EC 4.4.1.1), no gene assigned.
- ATP + NH3 + Undecaprenyl-diphospho-N-acetylmuramoyl--N-acetylglucosamine-L-ala-D-glu-meso-2-6-diaminopimeloyl-D-ala-D-ala => ADP + Phosphate + H+ + Undecaprenyl-diphospho-N-acetylmuramoyl-(N-acetylglucosamine)-L-alanyl-D-glutaminyl-meso-2,6-diaminopimeloyl-D-alanyl-D-alanine in the cytosol. Undecaprenyl-diphospho-N-acetylmuramoyl-(N-acetylglucosamine)- (EC 6.3.1.2), no gene assigned.
- H2O + GA1 => Galactose + GA2 in the cytosol. Gal-beta1->3GalNAc-beta1->4Gal-beta1->4Glc-beta1->1'Cer (EC 3.2.1.23), no gene assigned.
- H2O + GA2 => N-Acetyl-D-chondrosamine + LacCer in the cytosol. beta-D-Galactosyl-1,4-beta-D-glucosylceramide (EC 3.2.1.52), no gene assigned.
- H2O + GQ1 => Neu5Ac + GT1b in the cytosol. Acylneuraminyl hydrolase (EC 3.2.1.18), no gene assigned.
- H2O + GT1b => Neu5Ac + GD1b in the cytosol. rxn03467 (EC 3.2.1.18), no gene assigned.
- trans-3-Chloro-2-propene-1-ol => 2 H+ + 3-Chloroallyl aldehyde in the cytosol. rxn03548 (EC 1.1.1.1), no gene assigned.
- cis-3-Chloro-2-propene-1-ol => 2 H+ + 3-Chloroallyl aldehyde in the cytosol. rxn03549 (EC 1.1.1.1), no gene assigned.
- Isopentenyldiphosphate + all-trans-Hexaprenyl diphosphate => PPi + all-trans-Heptaprenyl diphosphate in the cytosol. trans-hexaprenyltranstransferase (EC 2.5.1.30), no gene assigned.
- Isopentenyldiphosphate + all-trans-Heptaprenyl diphosphate => PPi + Farnesylfarnesylgeraniol in the cytosol. rxn12008 (EC 2.5.1.-), no gene assigned.